Path2Models BMID000000142073: Amino sugar and nucleotide sugar metabolism
Organism: Lactococcus lactis subsp. cremoris (strain NZ9000)
31 reactions and 28 genes.
The model assigns no subsystems; reactions are grouped by the KEGG pathway of their KEGG reaction, so a group may be only a fragment of its pathway. Arrows are two-way because the pipeline did not curate directions.

reaction | equation | compartment | EC | gene rule | PMID
UDP-glucose 4-epimerase | UDP-D-glucose(2-) <=> UDP-alpha-D-galactose | intracellular | 5.1.3.2 | LLNZ_11510 | -
UDP-glucose:alpha-D-galactose-1-phosphate uridylyltransferase | alpha-D-galactose 1-phosphate(2-) + UDP-D-glucose(2-) <=> alpha-D-glucose 1-phosphate(2-) + UDP-alpha-D-galactose | intracellular | 2.7.7.12 | LLNZ_11515 | -
UTP:alpha-D-glucose-1-phosphate uridylyltransferase | H(+) + diphosphate(3-) + UDP-D-glucose(2-) <=> H(+) + UTP (3-) + alpha-D-glucose 1-phosphate(2-) | intracellular | 2.7.7.9 | LLNZ_05755 | -
ATP:alpha-D-glucose-1-phosphate adenylyltransferase | H(+) + ATP + alpha-D-glucose 1-phosphate(2-) <=> diphosphate(3-) + ADP-D-glucose | intracellular | 2.7.7.27 | LLNZ_09645 or LLNZ_09650 | -
UTP:N-acetyl-alpha-D-glucosamine-1-phosphate uridylyltransferase | H(+) + diphosphate(3-) + UDP-N-acetyl-alpha-D-glucosamine(2-) <=> H(+) + UTP (3-) + N-acetyl-alpha-D-glucosamine 1-phosphate(2-) | intracellular | 2.7.7.23 | LLNZ_10680 | -
Acetyl-CoA:D-glucosamine-1-phosphate N-acetyltransferase | H(+) + CoA + N-acetyl-alpha-D-glucosamine 1-phosphate(2-) <=> acetyl-CoA(4-) + alpha-D-glucosamine 1-phosphate(1-) | intracellular | 2.3.1.157 | LLNZ_10680 | -
acetyl-CoA:D-glucosamine-6-phosphate N-acetyltransferase | H(+) + CoA + N-acetyl-D-glucosamine 6-phosphate <=> acetyl-CoA(4-) + 2-ammonio-2-deoxy-D-glucopyranose 6-phosphate(1-) | intracellular | 2.3.1.4 | LLNZ_05775 | -
L-glutamine:D-fructose-6-phosphate isomerase (deaminating) | L-glutamine zwitterion + beta-D-fructofuranose 6-phosphate(2-) <=> 2-ammonio-2-deoxy-D-glucopyranose 6-phosphate(1-) + L-glutamate | intracellular | 2.6.1.16 | LLNZ_07795 or LLNZ_04775 | -
D-glucosamine-6-phosphate aminohydrolase (ketol isomerizing) | H2O + 2-ammonio-2-deoxy-D-glucopyranose 6-phosphate(1-) <=> NH4(+) + beta-D-fructofuranose 6-phosphate(2-) | intracellular | 3.5.99.6 | LLNZ_04775 or LLNZ_07795 | -
alpha-D-Glucose 6-phosphate ketol-isomerase | beta-D-fructofuranose 6-phosphate(2-) <=> alpha-D-glucose 6-phosphate(2-) | intracellular | 5.3.1.9 | LLNZ_12660 | -
ATP:alpha-D-glucose 6-phosphotransferase | H(+) + alpha-D-glucose 6-phosphate(2-) + ADP <=> ATP + alpha-D-glucose | intracellular | 2.7.1.1, 2.7.1.2 | LLNZ_11885 | -
Polyphosphate:D-glucose 6-phosphotransferase | an oligophosphate + alpha-D-glucose <=> an oligophosphate + alpha-D-glucose 6-phosphate(2-) | intracellular | 2.7.1.63 | LLNZ_11885 | -
ATP:D-fructose 6-phosphotransferase | H(+) + ADP + beta-D-fructofuranose 6-phosphate(2-) <=> beta-D-fructofuranose + ATP | intracellular | 2.7.1.1, 2.7.1.4 | LLNZ_05190 | -
D-mannose-6-phosphate aldose-ketose-isomerase | beta-D-fructofuranose 6-phosphate(2-) <=> D-mannopyranose 6-phosphate(2-) | intracellular | 5.3.1.8 | LLNZ_09225 | -
Protein-N(pai)-phosphohistidine:sugar N(pai)-phosphotransferase | 2 H(+) + D-mannopyranose 6-phosphate(2-) + Protein histidine <=> D-mannopyranose + Protein N(pi)-phospho-L-histidine | intracellular | 2.7.1.69 | LLNZ_03785 or LLNZ_03790 or LLNZ_03795 | -
ATP:D-mannose 6-phosphotransferase | H(+) + D-mannopyranose 6-phosphate(2-) + ADP <=> D-mannopyranose + ATP | intracellular | 2.7.1.1, 2.7.1.7 | LLNZ_03785 or LLNZ_03790 or LLNZ_03795 | -
N-Acetyl-D-glucosamine-6-phosphate amidohydrolase | H2O + N-acetyl-D-glucosamine 6-phosphate <=> acetate + 2-ammonio-2-deoxy-D-glucopyranose 6-phosphate(1-) | intracellular | 3.5.1.25 | LLNZ_05775 | -
D-Glucosamine 1-phosphate 1,6-phosphomutase | alpha-D-glucosamine 1-phosphate(1-) <=> 2-ammonio-2-deoxy-D-glucopyranose 6-phosphate(1-) | intracellular | 5.4.2.10, 5.4.2.2 | LLNZ_02335 | -
UTP:alpha-D-galactose-1-phosphate uridylyltransferase | H(+) + diphosphate(3-) + UDP-alpha-D-galactose <=> H(+) + UTP (3-) + alpha-D-galactose 1-phosphate(2-) | intracellular | 2.7.7.10 | LLNZ_11515 | -
ATP:D-galactose 1-phosphotransferase | H(+) + alpha-D-galactose 1-phosphate(2-) + ADP <=> ATP + D-galactopyranose | intracellular | 2.7.1.6 | LLNZ_11520 | -
Phosphoenolpyruvate:UDP-N-acetyl-D-glucosamine 1-carboxyvinyl-transferase | UDP-N-acetyl-alpha-D-glucosamine(2-) + phosphoenolpyruvate <=> UDP-N-acetyl-3-O-(1-carboxylatovinyl)-alpha-D-glucosamine + phosphate | intracellular | 2.5.1.7 | LLNZ_01715 or LLNZ_02670 | -
UDP-N-acetylmuramate:NADP+ oxidoreductase | H(+) + NADH(2-) + UDP-N-acetyl-3-O-(1-carboxylatovinyl)-alpha-D-glucosamine <=> UDP-N-acetyl-alpha-D-muramate + NAD(+) | intracellular | 1.1.1.158 | LLNZ_06875 | -
UDP-glucose:NAD+ 6-oxidoreductase | H2O + UDP-D-glucose(2-) + 2 NAD(+) <=> 3 H(+) + 2 NADH(2-) + UDP-alpha-D-glucuronate(3-) | intracellular | 1.1.1.22 | LLNZ_08315 | -
UDP-N-acetylmuramate:NADP+ oxidoreductase | H(+) + UDP-N-acetyl-3-O-(1-carboxylatovinyl)-alpha-D-glucosamine + NADPH <=> NADP(+) + UDP-N-acetyl-alpha-D-muramate | intracellular | 1.1.1.158 | LLNZ_06875 | -
N-Acetyl-D-glucosamine 6-phosphate 2-epimerase | N-acetyl-D-glucosamine 6-phosphate <=> N-acetyl-D-mannosamine-6-phosphate | intracellular | 5.1.3.9 | LLNZ_06805 | -
N-acetylmuramate 6-phosphate hydro-lyase (N-acetyl-D-glucosamine 6-phosphate forming) | (R)-lactate + N-acetyl-D-glucosamine 6-phosphate <=> N-acetyl-beta-muramate 6-phosphate + H2O | intracellular | 4.2.1.126 | LLNZ_07355 | -
chitobiose N-acetylglucosaminohydrolase | N,N'-diacetylchitobiose + H2O <=> 2 N-acetyl-D-glucosamine | intracellular | 3.2.1.52 | LLNZ_02555 | -
D-Mannitol:NAD+ 2-oxidoreductase | H2O + chitin <=> N-acetyl-D-glucosamine + chitin | intracellular | 3.2.1.14 | LLNZ_11350 | -
[1,4-(N-Acetyl-beta-D-glucosaminyl)]n glycanohydrolase | H2O + chitin <=> N-acetyl-D-glucosaminide + chitin | intracellular | 3.2.1.14 | LLNZ_11350 | -
D-xylose xylohydrolase | H2O + 1,4-beta-D-Xylan <=> D-xylose + 1,4-beta-D-Xylan | intracellular | 3.2.1.37 | LLNZ_06820 | -
alpha-L-arabinan arabinofuranohydrolase | H2O + Arabinan <=> L-arabinopyranose + Arabinan | intracellular | 3.2.1.55 | LLNZ_08270 | -

Genes: LLNZ_12660, LLNZ_11885, LLNZ_05755, LLNZ_08315, LLNZ_03785, LLNZ_03790, LLNZ_03795, LLNZ_05190, LLNZ_09225, LLNZ_11510, LLNZ_11515, LLNZ_11520, LLNZ_07795, LLNZ_04775, LLNZ_06820, LLNZ_09645, LLNZ_09650, LLNZ_10680, LLNZ_05775, LLNZ_02335, LLNZ_01715, LLNZ_02670, LLNZ_06875, LLNZ_06805, LLNZ_07355, LLNZ_02555, LLNZ_11350, LLNZ_08270